PWY1ZNC-1 in an organism or community that the file does not name
Subsystem of GCA_001314995.1 (dienerlab/2026_strain_course), a genome-scale metabolic model of an organism or community that the file does not name. It holds 4 reactions and 3 genes.

- ATP + Sulfate <-> PPi + APS in the cytosol. ATP:sulfate adenylyltransferase (EC 2.7.7.4), encoded by CP012938_1_262 and CP012938_1_263. KEGG R00529; MetaNetX MNXR104240.
- ATP + APS -> H+ + ADP + 3-phosphoadenylylsulfate in the cytosol. ATP:adenylylsulfate 3'-phosphotransferase (EC 2.7.1.25), encoded by CP012938_1_261. KEGG R00509; MetaNetX MNXR95159.
- ATP + Selenate -> H+ + PPi + Adenylylselenate in the cytosol. ATP:selenate adenylyltransferase (EC 2.7.7.4), encoded by CP012938_1_262 and CP012938_1_263. KEGG R04929; MetaNetX MNXR109227.
- ATP + Adenylylselenate -> H+ + ADP + 3'-Phosphoadenylylselenate in the cytosol. ATP:adenylylsulfate 3'-phosphotransferase (EC 2.7.1.25), encoded by CP012938_1_261. KEGG R04928; MetaNetX MNXR109226.

Genes: CP012938_1_261, CP012938_1_262, CP012938_1_263